SRR9275434.asm1 (Gibbons-Lab/2021_microbiome_course_data): Glyoxylate and dicarboxylate metabolism
Organism: an organism or community that the file does not name
3 reactions and 5 genes.
The model file names no subsystems; reactions are grouped by the subsystem or pathway that their identifiers have in BiGG, VMH, KEGG or MetaCyc, so a group may be only a fragment of its pathway.

1. 2-dehydro-3-deoxy-phosphogluconate aldolase, EC 4.1.3.16, 4.1.3.42
   4 Hydroxy 2 oxoglutarate <=> Glyoxylate + Pyruvate  (cytosol)
   Genes: k141_52_32

2. Glyoxylate oxidase
   Glyoxylate + H2O + NAD+ => 2 H+ + NADH + Oxalate  (cytosol)
   Genes: k141_65_5

3. (3R)-3-Hydroxybutanoyl-CoA hydro-lyase, EC 4.2.1.55
   (R)-3-Hydroxybutyryl-CoA <=> Crotonoyl-CoA + H2O  (cytosol)
   Genes: k141_33_59 or k141_61_58 or k141_90_60

Genes: k141_52_32, k141_65_5, k141_33_59, k141_61_58, k141_90_60